One subsystem of SRR9275086.asm1 (Gibbons-Lab/2021_microbiome_course_data), a genome-scale metabolic model of an organism or community that the file does not name: 6 reactions and 11 genes.
The model file names no subsystems; reactions are grouped by the subsystem or pathway that their identifiers have in BiGG, VMH, KEGG or MetaCyc, so a group may be only a fragment of its pathway.

reaction | equation | compartment | EC | gene rule | PMID
GABA transport via ABC system  periplasm | 4-Aminobutanoate [periplasm] + ATP [cytosol] + H2O [cytosol] => 4-Aminobutanoate [cytosol] + ADP [cytosol] + H+ [cytosol] + Phosphate [cytosol] | several | - | k141_47_109 | -
L Alaninylglutamate  LalaLglu  transport via ABC system  periplasm | L-alanine-L-glutamate [periplasm] + ATP [cytosol] + H2O [cytosol] => L-alanine-L-glutamate [cytosol] + ADP [cytosol] + H+ [cytosol] + Phosphate [cytosol] | several | - | (k141_28_135 and k141_28_169 and k141_47_491 and k141_47_492) or (k141_28_135 and k141_28_169 and k141_47_488 and k141_47_491 and k141_47_492) | -
Carnosine transport via ABC system  periplasm | ATP [cytosol] + L-Carnosine [periplasm] + H2O [cytosol] => ADP [cytosol] + L-Carnosine [cytosol] + H+ [cytosol] + Phosphate [cytosol] | several | - | (k141_28_135 and k141_28_169 and k141_47_491 and k141_47_492) or (k141_28_135 and k141_28_169 and k141_47_488 and k141_47_491 and k141_47_492) | -
Phenylacetaldehyde transport via ABC system  periplasm | ATP [cytosol] + H2O [cytosol] + Phenylacetaldehyde [periplasm] => ADP [cytosol] + H+ [cytosol] + Phenylacetaldehyde [cytosol] + Phosphate [cytosol] | several | - | k141_13_14 | -
Phenyl ethylamine transport via ABC system  periplasm | ATP [cytosol] + H2O [cytosol] + Phenethylamine [periplasm] => ADP [cytosol] + H+ [cytosol] + Phenethylamine [cytosol] + Phosphate [cytosol] | several | - | k141_13_14 | -
Urea transport via ABC system (periplasm) | ATP [cytosol] + H2O [cytosol] + Urea [periplasm] => ADP [cytosol] + H+ [cytosol] + Phosphate [cytosol] + Urea [cytosol] | several | - | (k141_47_450 and k141_47_452 and k141_47_453) or (k141_47_449 and k141_47_450 and k141_47_452 and k141_47_453) | -

Genes: k141_47_109, k141_28_135, k141_28_169, k141_47_491, k141_47_492, k141_47_488, k141_13_14, k141_47_450, k141_47_452, k141_47_453, k141_47_449

Subsystem: Transport, ABC system